One subsystem of LPL_RA11 (Devlin-Moyer/macaw), a genome-scale metabolic model of Lactiplantibacillus plantarum WCFS1: 4 reactions and 3 genes.

- (-)CH2H4folate + NADP+ ⇌ 5-10-METHENYL-THF-GLU-N + NADPH in the system. 5,10-methylenetetrahydrofolate:NADP+ oxidoreductase;methylenetetrahydrofolate dehydrogenase;NADP-dependent methylenetetrahydrofolate dehydrogenase;NADP-dependent methylene tetrahydrofolate dehydrogenase;NADP+-dependent methylenetetrahydrofolate dehydrogenase (EC 1.5.1.5), encoded by lp_1599.
- 5-10-METHENYL-THF-GLU-N + H2O ⇌ FORMYL-THF-GLU-N + H+ in the system. 5,10-methenyl-tetrahydropteroyl-[gamma-Glu] 5-hydrolase (decyclizing);methenyl tetrahydrofolate cyclohydrolase;5,10-methenyltetrahydrofolate 5-hydrolase (decyclizing);methenyltetrahydrofolate cyclohydrolase (EC 3.5.4.9), encoded by lp_1599.
- ATP + formate + H4PteGlun → ADP + FORMYL-THF-GLU-N + phosphate in the system. formate:tetrahydropteroylpolyglutamate ligase;formyltetrahydrofolate synthetase;formate--tetrahydrofolate ligase;formate:tetrahydrofolate ligase;formate-tetrahydrofolate ligase (EC 6.3.4.3), encoded by lp_1779.
- (-)CH2H4folate + NADH + H+ → 5-METHYL-THF-GLU-N + NAD+ in the system. 5,10-methylenetetrahydrofolate reductase;methylene tetrahydrofolate reductase (EC 1.5.1.20), encoded by lp_1374.

Subsystem: reductive acetyl coenzyme A pathway I (homoacetogenic bacteria)